Glutamate Biosynthesis in Helicobacter pylori
Subsystem of all_models_refined (auz107/DS_Lab), a genome-scale metabolic model of Helicobacter pylori. It holds 3 reactions and 1 gene.

- 2-Oxoglutarate + Ornithine → L-Glutamate 5-semialdehyde + L-Glutamate in the cytosol. ornithine transaminase (EC 2.6.1.13), no gene assigned.
- L-Glutamate 5-semialdehyde + H2O + NAD+ → L-Glutamate + 2 H+ + NADH in the cytosol. puta3 (EC 1.2.1.88, 1.5.1.12), encoded by HP0056.
- 1-Pyrroline-5-carboxylate + 2 H2O + NAD+ → L-Glutamate + H+ + NADH in the cytosol. _1-pyrroline-5-carboxylate dehydrogenase (EC 1.2.1.88, 1.5.1.12), encoded by HP0056.